Nitrotoluene degradation in Bordetella petrii (strain ATCC BAA-461 / DSM 12804 / CCUG 43448)
Subsystem of Path2Models BMID000000141046, a genome-scale metabolic model of Bordetella petrii (strain ATCC BAA-461 / DSM 12804 / CCUG 43448). It holds 3 reactions and 1 gene.
The model assigns no subsystems; reactions are grouped by the KEGG pathway of their KEGG reaction, so a group may be only a fragment of its pathway. Arrows are two-way because the pipeline did not curate directions.

reaction | equation | compartment | EC | gene rule | PMID
R08042 | H2O + 2-hydroxylamino-4,6-dinitrotoluene + 2 NAD(+) <-> 2 H(+) + 2 NADH(2-) + 2,4,6-trinitrotoluene | intracellular | 1.-.-.- | Bpet3428 | -
R08017 | 2 H(+) + 2 NADH(2-) + 2,4,6-trinitrotoluene <-> 4-hydroxylamino-2,6-dinitrotoluene + H2O + 2 NAD(+) | intracellular | 1.-.-.- | Bpet3428 | -
R08014 | 2 H(+) + 2,4,6-trinitrotoluene + 2 NADPH <-> 4-hydroxylamino-2,6-dinitrotoluene + H2O + 2 NADP(+) | intracellular | 1.-.-.-, 1.7.1.- | Bpet3428 | -